A KEGG organism pathway
Organism: Candidatus Micrarchaeum sp. A_DKE (Prokaryotes > Archaea > Microcaldota > Micrarchaeum)
Genes are placed on KEGG's reference pathway by orthology. The organism may not use every step.
Only part of this genome's gene assignments is listed here.

Reactions
  Sulfate => Adenylyl sulfate. ATP + Sulfate <=> Diphosphate + Adenylyl sulfate (R00529, EC 2.7.7.4). Catalysed by sulfate adenylyltransferase subunit 2: Micr_00135.

Name of this pathway: Sulfur cycle - Candidatus Micrarchaeum sp. A_DKE
KEGG pathway miy01320
Class: Pathway map

Sulfur is one of the six most common chemical elements CHNOPS that constitute living organisms. This map shows a biogeochemical cycle of sulfur compounds and how different microorganisms are responsible for chemical transformations under different environments including atmospheric, hydrospheric and lithospheric environments. Details of chemical reactions and responsible enzymes are shown in map00920 for Sulfur metabolism. Here chemical transformations are represented by KEGG modules, including sulfur reduction from elemental sulfur to hydrogen sulfide by sulfur-reducing bacteria and archaea, sulfide oxidation from hydrogen sulfide to elemental sulfur by sulfur-oxidizing phototrophs, sulfur oxidataion from thiosulfate to sulfate by sulfur-oxidizing chemotrophs, dissimilatory sulfate reduction by sulfate-reducing bacteria and archaea, and assimilatory sulfate reduction by both prokaryotes and eukaryotes excluding animals.
